A KEGG organism pathway
Organism: Lacrimispora sinapis (Prokaryotes > Bacteria > Clostridia > Lacrimispora)
Genes are placed on KEGG's reference pathway by orthology. The organism may not use every step.
Only part of this genome's gene assignments is listed here.

[Reactions]
  Nitrogen => Ammonia. 16 ATP + Nitrogen + 8 Reduced ferredoxin + 8 H+ + 16 H2O <=> 16 Orthophosphate + 16 ADP + 8 Oxidized ferredoxin + 2 Ammonia + Hydrogen (R05185, EC 1.18.6.1). Catalysed by nitrogenase iron protein NifH: nifH (VIG27_03630), nifH (VIG27_10770).

This pathway is Nitrogen cycle - Lacrimispora sinapis.
KEGG pathway lsia01310
Class: Pathway map
